A KEGG organism pathway
Organism: Cellvibrio sp. PSBB023 (Prokaryotes > Bacteria > other Gammaproteobacteria > Cellvibrio)
The steps and any description are KEGG's general ones. This genome's genes are matched to them by orthology.

Reactions:
* O-1-Alk-1-enyl-2-acyl-sn-glycero-3-phosphoethanolamine => 1-(1-Alkenyl)-sn-glycero-3-phosphoethanolamine. O-1-Alk-1-enyl-2-acyl-sn-glycero-3-phosphoethanolamine + H2O <=> 1-(1-Alkenyl)-sn-glycero-3-phosphoethanolamine + Carboxylate (R07379, EC 3.1.1.4). Catalysed by phospholipase A1/A2: B0D95_10455.
* 1-Radyl-2-acyl-sn-glycero-3-phosphocholine => 1-Organyl-2-lyso-sn-glycero-3-phosphocholine. 1-Radyl-2-acyl-sn-glycero-3-phosphocholine + H2O <=> 1-Organyl-2-lyso-sn-glycero-3-phosphocholine + Carboxylate (R07387, EC 3.1.1.4). Catalysed by phospholipase A1/A2: B0D95_10455.

This pathway is Ether lipid metabolism - Cellvibrio sp. PSBB023.
KEGG pathway ceb00565
Class: Metabolism > Lipid metabolism
